B_wexlerae (DriesClose/Validation-PaRMMoSaHN): iso-bile acids biosynthesis II
Organism: an organism or community that the file does not name
4 reactions and 2 genes.

- NADP + Lithocholate ⇌ H+ + NADPH + 3-Oxo-5beta-cholanate in the cytosol. lithocholate dehydrogenase (EC 1.1.1.392), encoded by KMAKEL_15475.
- NADP + Isolithocholate ⇌ H+ + NADPH + 3-Oxo-5beta-cholanate in the cytosol. 3beta-hydroxycholanate 3-dehydrogenase (NADP+) forming isoLCA (EC 1.1.1.357), encoded by KMAKEL_15475 or KMAKEL_20910.
- NADP + Deoxycholate ⇌ H+ + NADPH + (5beta,12alpha)-12-hydroxy-3-oxocholan-24-oate in the cytosol. 3alpha-hydroxycholanate dehydrogenase (NADP+) utilizing DCA (EC 1.1.1.392), encoded by KMAKEL_15475.
- NADP + 3beta,12alpha-dihydroxy-5beta-cholan-24-oate ⇌ H+ + NADPH + (5beta,12alpha)-12-hydroxy-3-oxocholan-24-oate in the cytosol. 3beta-hydroxycholanate 3-dehydrogenase (NADP+) forming isoDCA (EC 1.1.1.357), encoded by KMAKEL_15475 or KMAKEL_20910.

Genes: KMAKEL_15475, KMAKEL_20910